# Fatty Acid Oxidation (Hexanoate) (SMP0378431)

Organism: Escherichia coli IAI39
Category: Metabolite Pathway / Metabolic
Propagated by homology from SMP0121348

## Description
Fatty acid oxidation is also known as beta-oxidation. Fatty acids are an important energy source because they are anhydrous and can be reduced. Fatty acids are good sources of energy as they yield more energy than carbohydrates. The fatty acid oxidation pathway degrades fatty acids into acetyl-CoA under anaerobic and aerobic conditions. Enzymes of this pathway can process short and long chain fatty acids. The first step in the pathway is the conversion of acyl-CoA to enoyl-CoA. The pathway continues in a cycle, each turn removing two carbon atoms from the input acyl-CoA to produce acetyl-CoA. Each turn also produces NADH.